Nitrogen metabolism in an organism or community that the file does not name
Subsystem of P2_A4 (Mvgnu/glyclact), a genome-scale metabolic model of an organism or community that the file does not name. It holds 14 reactions and 10 genes.
The model file names no subsystems; reactions are grouped by the subsystem or pathway that their identifiers have in BiGG, VMH, KEGG or MetaCyc, so a group may be only a fragment of its pathway.

reaction | equation | compartment | EC | gene rule | PMID
42A12BOOXpp: 4-(2-Aminoethyl)-1,2-benzenediol:oxygen oxidoreductase(deaminating)(flavin-containing) | Dopamine + H2O + O2 => 3,4-Dihydroxyphenylacetaldehyde + Hydrogen peroxide + Ammonium | periplasm | 1.4.3.21, 1.4.3.4, 1.4.9.2, 1.4.99.4 | OOCKOHEF_01918 | -
ALLTN: Allantoinase | Allantoin + H2O => Allantoate + H+ | cytosol | 3.5.2.5 | - | -
ANDO1 | Anthranilate + NADH + O2 + 2 H+ => Catechol + CO2 + NAD+ + Ammonia | cytosol | - | OOCKOHEF_00098 | -
ANDO2 | Anthranilate + NADPH + O2 + 2 H+ => Catechol + CO2 + NADP+ + Ammonia | cytosol | - | OOCKOHEF_00098 | -
CBMKr: Carbamate kinase | ATP + CO2 + Ammonium <=> ADP + Carbamoyl phosphate + 2 H+ | cytosol | 2.7.2.2 | OOCKOHEF_02322 or OOCKOHEF_03858 | -
NHFRBO: NADH:flavorubredoxin oxidoreductase | H+ + NADH + 2 Nitric oxide => H2O + Nitrous oxide + NAD+ | cytosol | 1.7.1.14 | OOCKOHEF_01196 or (OOCKOHEF_01195 and OOCKOHEF_01196) | -
N2OR: Nitrous oxide reductase (nadh) | H+ + Nitrous oxide + NADH => H2O + Nitrogen + NAD+ | cytosol | 1.7.99.6 | OOCKOHEF_01370 | -
NODOx: Nitric oxide dioxygenase | NADH + 2 Nitric oxide + 2 O2 => H+ + NAD+ + 2 Nitrate | cytosol | 1.14.12.17 | OOCKOHEF_03502 | -
NODOy: Nitric oxide dioxygenase | NADPH + 2 Nitric oxide + 2 O2 => H+ + NADP+ + 2 Nitrate | cytosol | 1.14.12.17 | OOCKOHEF_03502 | -
PEAMNOpp: Phenethylamine oxidase | H2O + O2 + Phenethylamine => Hydrogen peroxide + Ammonium + Phenylacetaldehyde | periplasm | 1.4.3.21, 1.4.3.22, 1.4.3.4, 1.4.3.6 | OOCKOHEF_01918 | -
TYROXDApp: Tyramine:oxygen oxidoreductase(deaminating)(flavin-containing) (periplasm) | H2O + O2 + Tyramine => 4-Hydroxyphenylacetaldehyde + Hydrogen peroxide + Ammonium | periplasm | 1.4.3.21, 1.4.3.22, 1.4.3.4, 1.4.9.2, 1.4.99.4 | OOCKOHEF_01918 | -
UGLYCH: Ureidoglycolate hydrolase | H2O + 2 H+ + (-)-Ureidoglycolate => CO2 + Glyoxylate + 2 Ammonium | cytosol | 3.5.1.116, 3.5.3.19 | - | -
UREASE: Urea carboxylase | ATP + Bicarbonate + Urea <=> ADP + Allophanate + H+ + Phosphate | cytosol | 6.3.4.6 | OOCKOHEF_04042 | -
ALPHNH: Allophanate hydrolase | Allophanate + H2O + 3 H+ => 2 CO2 + 2 Ammonium | cytosol | 3.5.1.54 | OOCKOHEF_04041 or OOCKOHEF_04042 or (OOCKOHEF_04041 and OOCKOHEF_04042) | -

Genes: OOCKOHEF_01918, OOCKOHEF_04041, OOCKOHEF_04042, OOCKOHEF_00098, OOCKOHEF_02322, OOCKOHEF_03858, OOCKOHEF_01370, OOCKOHEF_01196, OOCKOHEF_01195, OOCKOHEF_03502